Cholesterol metabolism in Staphylococcus aureus A9719
Subsystem of AGORA2 Staphylococcus aureus A9719, a genome-scale metabolic model of Staphylococcus aureus A9719, version 2.01. It holds 6 reactions and 5 genes.

1. Dimethylallyltranstransferase (DMATT), EC 2.5.1.1
   Dimethylallyl diphosphate + Isopentenyl diphosphate -> Geranyl diphosphate + Diphosphate  (cytosol)
   Genes: unknown gene and SAMG_RS08600 and unknown genes
   Rhea 22411; KEGG R01658; MetaNetX MNXR97512

2. Geranyltranstransferase (GRTT), EC 2.5.1.10
   Geranyl diphosphate + Isopentenyl diphosphate -> Farnesyl diphosphate + Diphosphate  (cytosol)
   Genes: SAMG_RS08600 and unknown genes
   Rhea 19364; KEGG R02003; MetaNetX MNXR99634

3. farnesyl-diphosphate:farnesyl-diphosphate farnesyltransferase (4,4-diapophytoene forming) (FRDPFT)
   2 Farnesyl diphosphate -> Dehydrosqualene + 2 Diphosphate  (cytosol)
   Genes: SAMG_RS08200
   MetaNetX MNXR67183

4. Farnesyltranstransferase (FRTT), EC 2.5.1.29
   Farnesyl diphosphate + Isopentenyl diphosphate -> 2-trans,6-trans,10-trans-geranylgeranyl diphosphate(3-) + Diphosphate  (cytosol)
   Genes: SAMG_RS11000 or SAMG_RS11010
   MetaNetX MNXR55435

5. Farnesyltranstransferase (Trans, Trans, Cis-Geranylgeranyl Diphosphate-Generating) (FT), EC 2.5.1.-
   Farnesyl diphosphate + Isopentenyl diphosphate -> Diphosphate + trans,trans,cis-Geranylgeranyl diphosphate  (cytosol)
   Genes: SAMG_RS16135
   MetaNetX MNXR99666

6. (R)-Mevalonate:NADP+ Oxidoreductase (Coa Acylating) (r0488), EC 1.1.1.34
   CoA + (R)-mevalonate + 2 NADP+ <-> 2 H+ + Hydroxymethylglutaryl-CoA + 2 NADPH  (cytosol)
   MetaNetX MNXR2981